# Biosynthesis of cofactors - Acidithiobacillus caldus SM-1
KEGG pathway acu01240
Organism: Acidithiobacillus caldus SM-1 (Prokaryotes > Bacteria > other Pseudomonadota > Acidithiobacillus)
Derived from the reference map by orthology, which does not show that the pathway is active here.
Class: Pathway map

[Pimeloyl-ACP biosynthesis, BioC-BioH pathway, malonyl-ACP => pimeloyl-ACP (module M00572, complete in this genome)]
1. Malonyl-[acyl-carrier protein] => Malonyl-[acp] methyl ester. S-Adenosyl-L-methionine + Malonyl-[acyl-carrier protein] <=> S-Adenosyl-L-homocysteine + Malonyl-[acp] methyl ester (R09543, EC 2.1.1.197). Catalysed by malonyl-CoA O-methyltransferase: Atc_2626.
2. Malonyl-[acp] methyl ester => 3-Ketoglutaryl-[acp] methyl ester. Malonyl-[acp] methyl ester + Malonyl-[acyl-carrier protein] <=> 3-Ketoglutaryl-[acp] methyl ester + CO2 + Acyl-carrier protein (R10115, EC 2.3.1.179). Catalysed by 3-oxoacyl-[acyl-carrier-protein] synthase II: Atc_1018.
3. 3-Ketoglutaryl-[acp] methyl ester => 3-Hydroxyglutaryl-[acp] methyl ester. 3-Ketoglutaryl-[acp] methyl ester + NADPH + H+ <=> 3-Hydroxyglutaryl-[acp] methyl ester + NADP+ (R10116, EC 1.1.1.100). Catalysed by 3-oxoacyl-[acyl-carrier protein] reductase: Atc_1016.
4. 3-Hydroxyglutaryl-[acp] methyl ester => Enoylglutaryl-[acp] methyl ester. 3-Hydroxyglutaryl-[acp] methyl ester <=> Enoylglutaryl-[acp] methyl ester + H2O (R10117, EC 4.2.1.59). Catalysed by 3-hydroxyacyl-[acyl-carrier-protein] dehydratase: Atc_0852.
5. Enoylglutaryl-[acp] methyl ester => Glutaryl-[acp] methyl ester. Enoylglutaryl-[acp] methyl ester + NADPH + H+ <=> Glutaryl-[acp] methyl ester + NADP+ (R10118, EC 1.3.1.10). Catalysed by enoyl-[acyl-carrier protein] reductase I: Atc_2445.
6. Glutaryl-[acp] methyl ester => 3-Ketopimeloyl-[acp] methyl ester. Glutaryl-[acp] methyl ester + Malonyl-[acyl-carrier protein] <=> 3-Ketopimeloyl-[acp] methyl ester + CO2 + Acyl-carrier protein (R10119, EC 2.3.1.179). Catalysed by 3-oxoacyl-[acyl-carrier-protein] synthase II: Atc_1018.
7. 3-Ketopimeloyl-[acp] methyl ester => 3-Hydroxypimeloyl-[acp] methyl ester. 3-Ketopimeloyl-[acp] methyl ester + NADPH + H+ <=> 3-Hydroxypimeloyl-[acp] methyl ester + NADP+ (R10120, EC 1.1.1.100). Catalysed by 3-oxoacyl-[acyl-carrier protein] reductase: Atc_1016.
8. 3-Hydroxypimeloyl-[acp] methyl ester => Enoylpimeloyl-[acp] methyl ester. 3-Hydroxypimeloyl-[acp] methyl ester <=> Enoylpimeloyl-[acp] methyl ester + H2O (R10121, EC 4.2.1.59). Catalysed by 3-hydroxyacyl-[acyl-carrier-protein] dehydratase: Atc_0852.
9. Enoylpimeloyl-[acp] methyl ester => Pimeloyl-[acyl-carrier protein] methyl ester. Enoylpimeloyl-[acp] methyl ester + NADPH + H+ <=> Pimeloyl-[acyl-carrier protein] methyl ester + NADP+ (R10122, EC 1.3.1.10). Catalysed by enoyl-[acyl-carrier protein] reductase I: Atc_2445.
10. Pimeloyl-[acyl-carrier protein] methyl ester => Pimeloyl-[acyl-carrier protein]. Pimeloyl-[acyl-carrier protein] methyl ester + H2O <=> Pimeloyl-[acyl-carrier protein] + Methanol (R09725, EC 3.1.1.85). Catalysed by pimeloyl-[acyl-carrier protein] methyl ester esterase: Atc_2627.

[Ubiquinone biosynthesis, prokaryotes, chorismate (+ polyprenyl-PP) => ubiquinol (module M00117, complete in this genome)]
1. Chorismate <=> 4-Hydroxybenzoate. 4-Hydroxybenzoate + Pyruvate <=> Chorismate (R01302, EC 4.1.3.40). Catalysed by chorismate lyase: Atc_0521.
2. 4-Hydroxybenzoate + all-trans-Polyprenyl diphosphate => 4-Hydroxy-3-polyprenylbenzoate. all-trans-Polyprenyl diphosphate + 4-Hydroxybenzoate <=> 4-Hydroxy-3-polyprenylbenzoate + Diphosphate (R05000, EC 2.5.1.39). Catalysed by 4-hydroxybenzoate polyprenyltransferase: Atc_0520.
3. 4-Hydroxy-3-polyprenylbenzoate => 2-Polyprenylphenol. 2-Polyprenylphenol + CO2 <=> 4-Hydroxy-3-polyprenylbenzoate (R04985, EC 4.1.1.98). Catalysed by 4-hydroxy-3-polyprenylbenzoate decarboxylase: Atc_1752; flavin prenyltransferase: Atc_1675.
4. 2-Polyprenylphenol => 2-Polyprenyl-6-hydroxyphenol. 2-Polyprenylphenol + NADPH + H+ + Oxygen <=> 2-Polyprenyl-6-hydroxyphenol + NADP+ + H2O (R08768, EC 1.14.13.240). Catalysed by 2-polyprenylphenol 6-hydroxylase: Atc_1758.
5. 2-Polyprenyl-6-hydroxyphenol => 2-Polyprenyl-6-methoxyphenol. 2-Polyprenyl-6-hydroxyphenol + S-Adenosyl-L-methionine <=> 2-Polyprenyl-6-methoxyphenol + S-Adenosyl-L-homocysteine (R08769, EC 2.1.1.222). Catalysed by 2-polyprenyl-6-hydroxyphenyl methylase / 3-demethylubiquinone-9 3-methyltransferase: Atc_1337.
6. 2-Polyprenyl-6-methoxyphenol => 2-Methoxy-6-all-trans-polyprenyl-1,4-benzoquinol. 2-Polyprenyl-6-methoxyphenol + Oxygen <=> 2-Methoxy-6-all-trans-polyprenyl-1,4-benzoquinol + H2O (R12658, EC 1.14.13.-). Catalysed by 2-octaprenyl-6-methoxyphenol hydroxylase: Atc_1757.
7. 2-Methoxy-6-all-trans-polyprenyl-1,4-benzoquinol => 5-Methoxy-2-methyl-3-(all-trans-polyprenyl)benzene-1,4-diol. S-Adenosyl-L-methionine + 2-Methoxy-6-all-trans-polyprenyl-1,4-benzoquinol <=> S-Adenosyl-L-homocysteine + 5-Methoxy-2-methyl-3-(all-trans-polyprenyl)benzene-1,4-diol (R09737, EC 2.1.1.201). Catalysed by demethylmenaquinone methyltransferase / 2-methoxy-6-polyprenyl-1,4-benzoquinol methylase: Atc_2678.
8. 5-Methoxy-2-methyl-3-(all-trans-polyprenyl)benzene-1,4-diol => 3-Demethylubiquinol. 5-Methoxy-2-methyl-3-(all-trans-polyprenyl)benzene-1,4-diol + Reduced acceptor + Oxygen <=> 3-Demethylubiquinol + Acceptor + H2O (R12067, EC 1.14.99.60). Catalysed by 3-demethoxyubiquinol 3-hydroxylase: Atc_0085.
9. 3-Demethylubiquinol => Ubiquinol. S-Adenosyl-L-methionine + 3-Demethylubiquinol <=> S-Adenosyl-L-homocysteine + Ubiquinol (R12657, EC 2.1.1.64). Catalysed by 2-polyprenyl-6-hydroxyphenyl methylase / 3-demethylubiquinone-9 3-methyltransferase: Atc_1337.

[Pyrimidine ribonucleotide biosynthesis, UMP => UDP/UTP,CDP/CTP (module M00052, complete in this genome)]
1. UMP <=> UDP. ATP + UMP <=> ADP + UDP (R00158, EC 2.7.4.22). Catalysed by uridylate kinase: Atc_0843.
2. UDP <=> UTP. ATP + UDP <=> ADP + UTP (R00156, EC 2.7.4.6). Catalysed by nucleoside-diphosphate kinase: Atc_1365.
3. UTP => CTP. ATP + UTP + Ammonia <=> ADP + Orthophosphate + CTP (R00571, EC 6.3.4.2). Catalysed by CTP synthase: Atc_1829. Alternatively: ATP + UTP + L-Glutamine + H2O <=> ADP + Orthophosphate + CTP + L-Glutamate (R00573, EC 6.3.4.2). Catalysed by CTP synthase: Atc_1829.
4. CTP <=> CDP. ATP + CDP <=> ADP + CTP (R00570, EC 2.7.4.6). Catalysed by nucleoside-diphosphate kinase: Atc_1365.

[NAD biosynthesis, aspartate => quinolinate => NAD (module M00115, complete in this genome)]
1. L-Aspartate => Iminoaspartate. L-Aspartate + Oxygen <=> Iminoaspartate + Hydrogen peroxide (R00481, EC 1.4.3.16). Catalysed by L-aspartate oxidase: Atc_2306.
2. Iminoaspartate => Quinolinate. Quinolinate + 2 H2O + Orthophosphate <=> Iminoaspartate + Glycerone phosphate (R04292, EC 2.5.1.72). Catalysed by quinolinate synthase: Atc_2792.
3. Quinolinate => Nicotinate D-ribonucleotide. Nicotinate D-ribonucleotide + Diphosphate + CO2 <=> Quinolinate + 5-Phospho-alpha-D-ribose 1-diphosphate (R03348, EC 2.4.2.19). Catalysed by nicotinate-nucleotide pyrophosphorylase (carboxylating): Atc_0720.
4. Nicotinate D-ribonucleotide => Deamino-NAD+. ATP + Nicotinate D-ribonucleotide <=> Diphosphate + Deamino-NAD+ (R03005, EC 2.7.7.18). Catalysed by nicotinate-nucleotide adenylyltransferase: Atc_2824.
5. Deamino-NAD+ => NAD+. ATP + Deamino-NAD+ + L-Glutamine + H2O <=> AMP + Diphosphate + NAD+ + L-Glutamate (R00257, EC 6.3.5.1). Catalysed by NAD+ synthase (glutamine-hydrolysing): Atc_2436.

[Coenzyme A biosynthesis, pantothenate => CoA (module M00120, complete in this genome)]
1. Pantothenate => D-4'-Phosphopantothenate. ATP + Pantothenate <=> ADP + D-4'-Phosphopantothenate (R03018, EC 2.7.1.33). Catalysed by type III pantothenate kinase: Atc_0416.
2. D-4'-Phosphopantothenate => (R)-4'-Phosphopantothenoyl-L-cysteine. CTP + D-4'-Phosphopantothenate + L-Cysteine <=> CMP + Diphosphate + (R)-4'-Phosphopantothenoyl-L-cysteine (R04231, EC 6.3.2.5). Catalysed by phosphopantothenoylcysteine decarboxylase / phosphopantothenate---cysteine ligase: Atc_2497.
3. (R)-4'-Phosphopantothenoyl-L-cysteine => Pantetheine 4'-phosphate. (R)-4'-Phosphopantothenoyl-L-cysteine <=> Pantetheine 4'-phosphate + CO2 (R03269, EC 4.1.1.36). Catalysed by phosphopantothenoylcysteine decarboxylase / phosphopantothenate---cysteine ligase: Atc_2497.
4. Pantetheine 4'-phosphate => Dephospho-CoA. ATP + Pantetheine 4'-phosphate <=> Diphosphate + Dephospho-CoA (R03035, EC 2.7.7.3). Catalysed by pantetheine-phosphate adenylyltransferase: Atc_0471.
5. Dephospho-CoA => CoA. ATP + Dephospho-CoA <=> ADP + CoA (R00130, EC 2.7.1.24). Catalysed by dephospho-CoA kinase: Atc_2863.

[Biotin biosynthesis, pimeloyl-ACP/CoA => biotin (module M00123, complete in this genome)]
1. Pimeloyl-[acyl-carrier protein] => 8-Amino-7-oxononanoate. Pimeloyl-[acyl-carrier protein] + L-Alanine <=> 8-Amino-7-oxononanoate + Acyl-carrier protein + CO2 (R10124, EC 2.3.1.47). Catalysed by 8-amino-7-oxononanoate synthase: Atc_2628.
2. New starting compound: Pimeloyl-CoA => 8-Amino-7-oxononanoate. Pimeloyl-CoA + L-Alanine <=> 8-Amino-7-oxononanoate + CoA + CO2 (R03210, EC 2.3.1.47). Catalysed by 8-amino-7-oxononanoate synthase: Atc_2628.
3. 8-Amino-7-oxononanoate => 7,8-Diaminononanoate. S-Adenosyl-L-methionine + 8-Amino-7-oxononanoate <=> S-Adenosyl-4-methylthio-2-oxobutanoate + 7,8-Diaminononanoate (R03231, EC 2.6.1.62). Catalysed by adenosylmethionine---8-amino-7-oxononanoate aminotransferase: Atc_1307.
4. 7,8-Diaminononanoate => Dethiobiotin. ATP + 7,8-Diaminononanoate + CO2 <=> ADP + Orthophosphate + Dethiobiotin (R03182, EC 6.3.3.3). Catalysed by dethiobiotin synthetase: Atc_2625.
5. Dethiobiotin => Biotin. Dethiobiotin + Sulfur donor + 2 S-Adenosyl-L-methionine + 2 e- + 2 H+ <=> Biotin + 2 L-Methionine + 2 5'-Deoxyadenosine (R01078, EC 2.8.1.6). Catalysed by biotin synthase: Atc_2610.

[Molybdenum cofactor biosynthesis, GTP => molybdenum cofactor (module M00880, complete in this genome)]
1. GTP => (8S)-3',8-Cyclo-7,8-dihydroguanosine 5'-triphosphate. GTP + S-Adenosyl-L-methionine + Reduced acceptor <=> (8S)-3',8-Cyclo-7,8-dihydroguanosine 5'-triphosphate + 5'-Deoxyadenosine + L-Methionine + Acceptor (R09394, EC 4.1.99.22). Catalysed by GTP 3',8-cyclase: Atc_1614, Atc_2356.
2. (8S)-3',8-Cyclo-7,8-dihydroguanosine 5'-triphosphate => Precursor Z. (8S)-3',8-Cyclo-7,8-dihydroguanosine 5'-triphosphate + H2O <=> Precursor Z + Diphosphate (R11372, EC 4.6.1.17). Catalysed by cyclic pyranopterin monophosphate synthase: Atc_2361.
3. Precursor Z => Molybdopterin. Precursor Z + 2 Thiocarboxy-[sulfur-carrier protein] <=> Molybdopterin + 2 Sulfur-carrier protein (R09395, EC 2.8.1.12). Catalysed by molybdopterin synthase catalytic subunit: Atc_0908.
4. Molybdopterin => Adenylated molybdopterin. ATP + Molybdopterin <=> Diphosphate + Adenylated molybdopterin (R09726, EC 2.7.7.75). Catalysed by molybdopterin adenylyltransferase: Atc_0019.
5. Adenylated molybdopterin => Molybdoenzyme molybdenum cofactor. Adenylated molybdopterin + Molybdate <=> Molybdoenzyme molybdenum cofactor + AMP + H2O (R09735, EC 2.10.1.1). Catalysed by molybdopterin molybdotransferase: Atc_2181.

[Adenine ribonucleotide biosynthesis, IMP => ADP,ATP (module M00049, complete in this genome)]
1. IMP => N6-(1,2-Dicarboxyethyl)-AMP. GTP + IMP + L-Aspartate <=> GDP + Orthophosphate + N6-(1,2-Dicarboxyethyl)-AMP (R01135, EC 6.3.4.4). Catalysed by adenylosuccinate synthase: Atc_1785.
2. N6-(1,2-Dicarboxyethyl)-AMP => AMP. N6-(1,2-Dicarboxyethyl)-AMP <=> Fumarate + AMP (R01083, EC 4.3.2.2). Catalysed by adenylosuccinate lyase: Atc_2200.
3. AMP => ADP. ATP + AMP <=> 2 ADP (R00127, EC 2.7.4.3). Catalysed by adenylate kinase: Atc_0625.
4. ADP => ATP. ATP + NDP <=> ADP + Nucleoside triphosphate (R00331, EC 2.7.4.6). Catalysed by nucleoside-diphosphate kinase: Atc_1365.

[Lipoic acid biosynthesis, plants and bacteria, octanoyl-ACP => dihydrolipoyl-E2/H (module M00881, complete in this genome)]
1. Octanoyl-[acp] => [Lipoyl-carrier protein E2]-N6-octanoyl-L-lysine. Octanoyl-[acp] + Lipoyl-carrier protein E2 <=> [Lipoyl-carrier protein E2]-N6-octanoyl-L-lysine + Acyl-carrier protein (R12427, EC 2.3.1.181). Catalysed by lipoyl(octanoyl) transferase: Atc_2378.
2. [Lipoyl-carrier protein E2]-N6-octanoyl-L-lysine => Enzyme N6-(dihydrolipoyl)lysine. [Lipoyl-carrier protein E2]-N6-octanoyl-L-lysine + [Fe-S] cluster scaffold protein carrying a [4Fe-4S]2+ cluster + 2 S-Adenosyl-L-methionine + 2 Reduced [2Fe-2S] ferredoxin + 8 H+ <=> Enzyme N6-(dihydrolipoyl)lysine + [Fe-S] cluster scaffold protein + 2 Hydrogen sulfide + 4 Fe2+ + 2 L-Methionine + 2 5'-Deoxyadenosine + 2 Oxidized [2Fe-2S] ferredoxin (R12423, EC 2.8.1.8). Catalysed by lipoyl synthase: Atc_2379.
3. From the substrate of step 1: Octanoyl-[acp] => [Glycine cleavage system H]-N6-octanoyl-L-lysine. Octanoyl-[acp] + Glycine cleavage system H <=> [Glycine cleavage system H]-N6-octanoyl-L-lysine + Acyl-carrier protein (R12428, EC 2.3.1.181). Catalysed by lipoyl(octanoyl) transferase: Atc_2378.
4. [Glycine cleavage system H]-N6-octanoyl-L-lysine => Dihydrolipoylprotein. [Glycine cleavage system H]-N6-octanoyl-L-lysine + [Fe-S] cluster scaffold protein carrying a [4Fe-4S]2+ cluster + 2 S-Adenosyl-L-methionine + 2 Reduced [2Fe-2S] ferredoxin + 8 H+ <=> Dihydrolipoylprotein + [Fe-S] cluster scaffold protein + 2 Hydrogen sulfide + 4 Fe2+ + 2 L-Methionine + 2 5'-Deoxyadenosine + 2 Oxidized [2Fe-2S] ferredoxin (R12424, EC 2.8.1.8). Catalysed by lipoyl synthase: Atc_2379.

[Glutathione biosynthesis, glutamate => glutathione (module M00118, complete in this genome)]
1. L-Glutamate => gamma-L-Glutamyl-L-cysteine. ATP + L-Glutamate + L-Cysteine <=> ADP + Orthophosphate + gamma-L-Glutamyl-L-cysteine (R00894, EC 6.3.2.2). Catalysed by glutamate---cysteine ligase: Atc_0271.
2. gamma-L-Glutamyl-L-cysteine => Glutathione. ATP + gamma-L-Glutamyl-L-cysteine + Glycine <=> ADP + Orthophosphate + Glutathione (R00497, EC 6.3.2.3). Catalysed by glutathione synthase: Atc_0270.

[Heme biosynthesis, plants and bacteria, glutamate => heme (module M00121, partly present)]
1. L-Glutamate => L-Glutamyl-tRNA(Glu). tRNA(Glu) + L-Glutamate + ATP <=> L-Glutamyl-tRNA(Glu) + Diphosphate + AMP (R05578, EC 6.1.1.17, 6.1.1.24). Catalysed by glutamyl-tRNA synthetase: Atc_2443; nondiscriminating glutamyl-tRNA synthetase: Atc_1428.
2. L-Glutamyl-tRNA(Glu) => (S)-4-Amino-5-oxopentanoate. L-Glutamyl-tRNA(Glu) + NADPH + H+ <=> (S)-4-Amino-5-oxopentanoate + tRNA(Glu) + NADP+ (R04109, EC 1.2.1.70). Catalysed by glutamyl-tRNA reductase: Atc_0464.
3. (S)-4-Amino-5-oxopentanoate => 5-Aminolevulinate. 5-Aminolevulinate <=> (S)-4-Amino-5-oxopentanoate (R02272, EC 5.4.3.8). Catalysed by glutamate-1-semialdehyde 2,1-aminomutase: Atc_2879.
4. 5-Aminolevulinate => Porphobilinogen. 2 5-Aminolevulinate <=> Porphobilinogen + 2 H2O (R00036, EC 4.2.1.24). Catalysed by porphobilinogen synthase: Atc_2809.
5. Porphobilinogen => Hydroxymethylbilane. 4 Porphobilinogen + H2O <=> Hydroxymethylbilane + 4 Ammonia (R00084, EC 2.5.1.61). Catalysed by hydroxymethylbilane synthase: Atc_2807.
6. Hydroxymethylbilane => Uroporphyrinogen III. Reaction R03165. No gene is listed for this step.
7. Uroporphyrinogen III => Coproporphyrinogen III. Uroporphyrinogen III <=> Coproporphyrinogen III + 4 CO2 (R03197, EC 4.1.1.37). Catalysed by uroporphyrinogen decarboxylase: Atc_1782.
8. Coproporphyrinogen III => Protoporphyrinogen IX. Coproporphyrinogen III + Oxygen <=> Protoporphyrinogen IX + 2 CO2 + 2 H2O (R03220, EC 1.3.3.3). Catalysed by coproporphyrinogen III oxidase: Atc_0689. Alternatively: Coproporphyrinogen III + 2 S-Adenosyl-L-methionine <=> Protoporphyrinogen IX + 2 CO2 + 2 L-Methionine + 2 5'-Deoxyadenosine (R06895, EC 1.3.98.3). Catalysed by oxygen-independent coproporphyrinogen III oxidase: Atc_2770.
9. Protoporphyrinogen IX => Protoporphyrin. Protoporphyrinogen IX + 3 Oxygen <=> Protoporphyrin + 3 Hydrogen peroxide (R03222, EC 1.3.3.4). Catalysed by protoporphyrinogen/coproporphyrinogen III oxidase: Atc_1962.
10. Protoporphyrin => Heme. Protoporphyrin + Fe2+ <=> Heme + 2 H+ (R00310, EC 4.98.1.1). Catalysed by protoporphyrin/coproporphyrin ferrochelatase: Atc_2855.

[Riboflavin biosynthesis, plants and bacteria, GTP => riboflavin/FMN/FAD (module M00125, partly present)]
1. GTP => 2,5-Diamino-6-(5-phospho-D-ribosylamino)pyrimidin-4(3H)-one. GTP + 4 H2O <=> Formate + 2,5-Diamino-6-(5-phospho-D-ribosylamino)pyrimidin-4(3H)-one + 2 Orthophosphate (R00425, EC 3.5.4.25). Catalysed by 3,4-dihydroxy 2-butanone 4-phosphate synthase / GTP cyclohydrolase II: Atc_0583.
2. 2,5-Diamino-6-(5-phospho-D-ribosylamino)pyrimidin-4(3H)-one => 5-Amino-6-(5'-phosphoribosylamino)uracil. 2,5-Diamino-6-(5-phospho-D-ribosylamino)pyrimidin-4(3H)-one + H2O <=> 5-Amino-6-(5'-phosphoribosylamino)uracil + Ammonia (R03459, EC 3.5.4.26). Catalysed by diaminohydroxyphosphoribosylaminopyrimidine deaminase / 5-amino-6-(5-phosphoribosylamino)uracil reductase: Atc_0581.
3. 5-Amino-6-(5'-phosphoribosylamino)uracil => 5-Amino-6-(5'-phospho-D-ribitylamino)uracil. 5-Amino-6-(5'-phospho-D-ribitylamino)uracil + NADP+ <=> 5-Amino-6-(5'-phosphoribosylamino)uracil + NADPH + H+ (R03458, EC 1.1.1.193). Catalysed by diaminohydroxyphosphoribosylaminopyrimidine deaminase / 5-amino-6-(5-phosphoribosylamino)uracil reductase: Atc_0581.
4. 5-Amino-6-(5'-phospho-D-ribitylamino)uracil => 5-Amino-6-(1-D-ribitylamino)uracil. Reaction R07280. No gene is listed for this step.
5. New starting compound: D-Ribulose 5-phosphate => L-3,4-Dihydroxybutan-2-one 4-phosphate. D-Ribulose 5-phosphate <=> L-3,4-Dihydroxybutan-2-one 4-phosphate + Formate (R07281, EC 4.1.99.12). Catalysed by 3,4-dihydroxy 2-butanone 4-phosphate synthase / GTP cyclohydrolase II: Atc_0583.
6. 5-Amino-6-(1-D-ribitylamino)uracil + L-3,4-Dihydroxybutan-2-one 4-phosphate => 6,7-Dimethyl-8-(D-ribityl)lumazine. 5-Amino-6-(1-D-ribitylamino)uracil + L-3,4-Dihydroxybutan-2-one 4-phosphate <=> 6,7-Dimethyl-8-(D-ribityl)lumazine + 2 H2O + Orthophosphate (R04457, EC 2.5.1.78). Catalysed by 6,7-dimethyl-8-ribityllumazine synthase: Atc_0584.
7. 6,7-Dimethyl-8-(D-ribityl)lumazine => Riboflavin. 2 6,7-Dimethyl-8-(D-ribityl)lumazine <=> Riboflavin + 5-Amino-6-(1-D-ribitylamino)uracil (R00066, EC 2.5.1.9). Catalysed by riboflavin synthase: Atc_0582.
8. Riboflavin => FMN. ATP + Riboflavin <=> ADP + FMN (R00549, EC 2.7.1.26). Catalysed by riboflavin kinase / FMN adenylyltransferase: Atc_1734.
9. FMN => FAD. ATP + FMN <=> Diphosphate + FAD (R00161, EC 2.7.7.2). Catalysed by riboflavin kinase / FMN adenylyltransferase: Atc_1734.

[Heme biosynthesis, bacteria, glutamyl-tRNA => coproporphyrin III => heme (module M00926, partly present)]
1. L-Glutamyl-tRNA(Glu) => (S)-4-Amino-5-oxopentanoate. Reaction R04109 (Atc_0464), as in step 2 of module M00121.
2. (S)-4-Amino-5-oxopentanoate => 5-Aminolevulinate. Reaction R02272 (Atc_2879), as in step 3 of module M00121.
3. 5-Aminolevulinate => Porphobilinogen. Reaction R00036 (Atc_2809), as in step 4 of module M00121.
4. Porphobilinogen => Hydroxymethylbilane. Reaction R00084 (Atc_2807), as in step 5 of module M00121.
5. Hydroxymethylbilane => Uroporphyrinogen III. Reaction R03165. No gene is listed for this step.
6. Uroporphyrinogen III => Coproporphyrinogen III. Reaction R03197 (Atc_1782), as in step 7 of module M00121.
7. Coproporphyrinogen III => Coproporphyrin III. Coproporphyrinogen III + 3 Oxygen <=> Coproporphyrin III + 3 Hydrogen peroxide (R04178, EC 1.3.3.15). Catalysed by protoporphyrinogen/coproporphyrinogen III oxidase: Atc_1962.
8. Coproporphyrin III => Fe-coproporphyrin III. Fe-coproporphyrin III + 2 H+ <=> Coproporphyrin III + Fe2+ (R11329, EC 4.99.1.9). Catalysed by protoporphyrin/coproporphyrin ferrochelatase: Atc_2855.
9. Fe-coproporphyrin III => Heme. Reaction R11522. No gene is listed for this step.

[De novo pyrimidine biosynthesis, glutamine (+ PRPP) => UMP (module M00051, partly present)]
1. L-Glutamine => Carbamoyl phosphate. 2 ATP + L-Glutamine + HCO3- + H2O <=> 2 ADP + Orthophosphate + L-Glutamate + Carbamoyl phosphate (R00575, EC 6.3.5.5). Catalysed by carbamoyl-phosphate synthase large subunit: Atc_0656; carbamoyl-phosphate synthase small subunit: Atc_0658.
2. Carbamoyl phosphate => N-Carbamoyl-L-aspartate. Carbamoyl phosphate + L-Aspartate <=> Orthophosphate + N-Carbamoyl-L-aspartate (R01397, EC 2.1.3.2). Catalysed by aspartate carbamoyltransferase catalytic subunit: Atc_0266.
3. N-Carbamoyl-L-aspartate => (S)-Dihydroorotate. (S)-Dihydroorotate + H2O <=> N-Carbamoyl-L-aspartate (R01993, EC 3.5.2.3). Catalysed by dihydroorotase: Atc_0265, Atc_0972.
4. (S)-Dihydroorotate => Orotate. (S)-Dihydroorotate + Quinone <=> Orotate + Hydroquinone (R01868, EC 1.3.5.2). Catalysed by dihydroorotate dehydrogenase: Atc_0688.
5. Orotate + 5-Phospho-alpha-D-ribose 1-diphosphate => Orotidine 5'-phosphate. Orotidine 5'-phosphate + Diphosphate <=> Orotate + 5-Phospho-alpha-D-ribose 1-diphosphate (R01870, EC 2.4.2.10). Catalysed by orotate phosphoribosyltransferase: Atc_1399.
6. Orotidine 5'-phosphate => UMP. Orotidine 5'-phosphate <=> UMP + CO2 (R00965, EC 4.1.1.23). Catalysed by orotidine-5'-phosphate decarboxylase: Atc_1398.

[Thiamine biosynthesis, prokaryotes, AIR (+ DXP/glycine) => TMP/TPP (module M00895, partly present)]
1. Sulfur-carrier protein => Adenylyl-[sulfur-carrier protein]. Reaction R07459. No gene is listed for this step.
2. Adenylyl-[sulfur-carrier protein] => Thiocarboxy-[sulfur-carrier protein]. Reaction R07461. No gene is listed for this step.
3. New starting compound: Glycine => Iminoglycine. Glycine + Oxygen <=> Iminoglycine + Hydrogen peroxide (R07463, EC 1.4.3.19). Catalysed by glycine oxidase: Atc_1299.
4. 1-Deoxy-D-xylulose 5-phosphate + Iminoglycine + Thiocarboxy-[sulfur-carrier protein] => 2-[(2R,5Z)-2-Carboxy-4-methylthiazol-5(2H)-ylidene]ethyl phosphate. 1-Deoxy-D-xylulose 5-phosphate + Iminoglycine + Thiocarboxy-[sulfur-carrier protein] <=> 2-[(2R,5Z)-2-Carboxy-4-methylthiazol-5(2H)-ylidene]ethyl phosphate + Sulfur-carrier protein + 2 H2O (R10247, EC 2.8.1.10). Catalysed by thiazole synthase: Atc_1678.
5. 2-[(2R,5Z)-2-Carboxy-4-methylthiazol-5(2H)-ylidene]ethyl phosphate => 2-(2-Carboxy-4-methylthiazol-5-yl)ethyl phosphate. Reaction R09977. No gene is listed for this step.
6. New starting compound: Aminoimidazole ribotide => 4-Amino-2-methyl-5-(phosphooxymethyl)pyrimidine. Aminoimidazole ribotide + S-Adenosyl-L-methionine <=> 4-Amino-2-methyl-5-(phosphooxymethyl)pyrimidine + 5'-Deoxyadenosine + L-Methionine + Formate + CO (R03472, EC 4.1.99.17). Catalysed by phosphomethylpyrimidine synthase: Atc_2287.
7. 4-Amino-2-methyl-5-(phosphooxymethyl)pyrimidine => 4-Amino-5-hydroxymethyl-2-methylpyrimidine diphosphate. ATP + 4-Amino-2-methyl-5-(phosphooxymethyl)pyrimidine <=> ADP + 4-Amino-5-hydroxymethyl-2-methylpyrimidine diphosphate (R04509, EC 2.7.4.7). Catalysed by hydroxymethylpyrimidine/phosphomethylpyrimidine kinase: Atc_2881.
8. 4-Amino-5-hydroxymethyl-2-methylpyrimidine diphosphate + 2-(2-Carboxy-4-methylthiazol-5-yl)ethyl phosphate => Thiamin monophosphate. 4-Amino-5-hydroxymethyl-2-methylpyrimidine diphosphate + 2-(2-Carboxy-4-methylthiazol-5-yl)ethyl phosphate <=> Thiamin monophosphate + Diphosphate + CO2 (R10712, EC 2.5.1.3). Catalysed by thiamine-phosphate pyrophosphorylase: Atc_2880.
9. Thiamin monophosphate => Thiamin diphosphate. ATP + Thiamin monophosphate <=> ADP + Thiamin diphosphate (R00617, EC 2.7.4.16). Catalysed by thiamine-monophosphate kinase: Atc_1687.

[Pyridoxal phosphate biosynthesis, erythrose-4P => pyridoxal-P (module M00124, partly present)]
1. D-Erythrose 4-phosphate <=> 4-Phospho-D-erythronate. Reaction R01825. No gene is listed for this step.
2. 4-Phospho-D-erythronate <=> 2-Oxo-3-hydroxy-4-phosphobutanoate. Reaction R04210. No gene is listed for this step.
3. 2-Oxo-3-hydroxy-4-phosphobutanoate <=> O-Phospho-4-hydroxy-L-threonine. O-Phospho-4-hydroxy-L-threonine + 2-Oxoglutarate <=> 2-Oxo-3-hydroxy-4-phosphobutanoate + L-Glutamate (R05085, EC 2.6.1.52). Catalysed by phosphoserine aminotransferase: Atc_1387.
4. O-Phospho-4-hydroxy-L-threonine => 2-Amino-3-oxo-4-phosphonooxybutyrate. O-Phospho-4-hydroxy-L-threonine + NAD+ <=> 2-Amino-3-oxo-4-phosphonooxybutyrate + NADH + H+ (R05681, EC 1.1.1.262). Catalysed by 4-hydroxythreonine-4-phosphate dehydrogenase: Atc_2841.
5. 2-Amino-3-oxo-4-phosphonooxybutyrate => 3-Amino-2-oxopropyl phosphate. 2-Amino-3-oxo-4-phosphonooxybutyrate <=> 3-Amino-2-oxopropyl phosphate + CO2 (R07406, EC 1.1.1.262). Catalysed by 4-hydroxythreonine-4-phosphate dehydrogenase: Atc_2841.
6. 3-Amino-2-oxopropyl phosphate => Pyridoxine phosphate. 3-Amino-2-oxopropyl phosphate + 1-Deoxy-D-xylulose 5-phosphate <=> Pyridoxine phosphate + Orthophosphate + 2 H2O (R05838, EC 2.6.99.2). Catalysed by pyridoxine 5-phosphate synthase: Atc_2296.
7. Pyridoxine phosphate => Pyridoxal phosphate. Pyridoxine phosphate + Oxygen <=> Hydrogen peroxide + Pyridoxal phosphate (R00278, EC 1.4.3.5). Catalysed by pyridoxamine 5'-phosphate oxidase: Atc_0644.

[Pantothenate biosynthesis, valine/L-aspartate => pantothenate (module M00119, partly present)]
1. L-Valine <=> 3-Methyl-2-oxobutanoic acid. L-Valine + 2-Oxoglutarate <=> 3-Methyl-2-oxobutanoic acid + L-Glutamate (R01214, EC 2.6.1.42). Catalysed by branched-chain amino acid aminotransferase: Atc_1972.
2. 3-Methyl-2-oxobutanoic acid => 2-Dehydropantoate. 5,10-Methylenetetrahydrofolate + 3-Methyl-2-oxobutanoic acid + H2O <=> Tetrahydrofolate + 2-Dehydropantoate (R01226, EC 2.1.2.11). Catalysed by 3-methyl-2-oxobutanoate hydroxymethyltransferase: Atc_1509.
3. 2-Dehydropantoate => (R)-Pantoate. Reaction R02472. No gene is listed for this step.
4. New starting compound: L-Aspartate => beta-Alanine. L-Aspartate <=> beta-Alanine + CO2 (R00489, EC 4.1.1.11). Catalysed by aspartate 1-decarboxylase: Atc_2718.
5. (R)-Pantoate + beta-Alanine => Pantothenate. ATP + (R)-Pantoate + beta-Alanine <=> AMP + Diphosphate + Pantothenate (R02473, EC 6.3.2.1). Catalysed by pantoate--beta-alanine ligase: Atc_1508.

[C1-unit interconversion, prokaryotes (module M00140, partly present)]
1. Tetrahydrofolate => 5,10-Methylenetetrahydrofolate. 5,10-Methylenetetrahydrofolate + Glycine + H2O <=> Tetrahydrofolate + L-Serine (R00945, EC 2.1.2.1). Catalysed by glycine hydroxymethyltransferase: Atc_0579.
2. 5,10-Methylenetetrahydrofolate <=> 5,10-Methenyltetrahydrofolate. 5,10-Methylenetetrahydrofolate + NADP+ <=> 5,10-Methenyltetrahydrofolate + NADPH (R01220, EC 1.5.1.5). Catalysed by methylenetetrahydrofolate dehydrogenase (NADP+) / methenyltetrahydrofolate cyclohydrolase: Atc_2145.
3. 5,10-Methenyltetrahydrofolate <=> 10-Formyltetrahydrofolate. 5,10-Methenyltetrahydrofolate + H2O <=> 10-Formyltetrahydrofolate + H+ (R01655, EC 3.5.4.9). Catalysed by methylenetetrahydrofolate dehydrogenase (NADP+) / methenyltetrahydrofolate cyclohydrolase: Atc_2145.
4. 10-Formyltetrahydrofolate => Tetrahydrofolate. Reaction R00943. No gene is listed for this step.

[Further reactions]
  Uroporphyrinogen III => Precorrin 2. 2 S-Adenosyl-L-methionine + Uroporphyrinogen III <=> 2 S-Adenosyl-L-homocysteine + Precorrin 2 (R03194, EC 2.1.1.107). Catalysed by uroporphyrin-III C-methyltransferase: Atc_1123.
  Demethylmenaquinol => Menaquinol. Demethylmenaquinol + S-Adenosyl-L-methionine <=> Menaquinol + S-Adenosyl-L-homocysteine (R09736, EC 2.1.1.163). Catalysed by demethylmenaquinone methyltransferase / 2-methoxy-6-polyprenyl-1,4-benzoquinol methylase: Atc_2678.
  7,8-Dihydroneopterin => 6-(Hydroxymethyl)-7,8-dihydropterin. 7,8-Dihydroneopterin <=> Glycolaldehyde + 6-(Hydroxymethyl)-7,8-dihydropterin (R03504, EC 4.1.2.25). Catalysed by 7,8-dihydroneopterin aldolase/epimerase/oxygenase: Atc_2776.
  6-(Hydroxymethyl)-7,8-dihydropterin => Dihydropteroate. 6-(Hydroxymethyl)-7,8-dihydropterin + 4-Aminobenzoate <=> Dihydropteroate + H2O (R03066, EC 2.5.1.15). Catalysed by dihydropteroate synthase: Atc_2533.
  6-Hydroxymethyl-7,8-dihydropterin diphosphate => Dihydropteroate. 6-Hydroxymethyl-7,8-dihydropterin diphosphate + 4-Aminobenzoate <=> Diphosphate + Dihydropteroate (R03067, EC 2.5.1.15). Catalysed by dihydropteroate synthase: Atc_2533.
  Dihydropteroate => Dihydrofolate. ATP + Dihydropteroate + L-Glutamate <=> ADP + Orthophosphate + Dihydrofolate (R02237, EC 6.3.2.12, 6.3.2.17). Catalysed by dihydrofolate synthase / folylpolyglutamate synthase: Atc_2169.
  D-Glucose 1-phosphate => UDP-glucose. UTP + D-Glucose 1-phosphate <=> Diphosphate + UDP-glucose (R00289, EC 2.7.7.9). Catalysed by UTP--glucose-1-phosphate uridylyltransferase: Atc_0392.
  UDP-glucose => UDP-glucuronate. UDP-glucose + H2O + 2 NAD+ <=> UDP-glucuronate + 2 NADH + 2 H+ (R00286, EC 1.1.1.22). Catalysed by UDPglucose 6-dehydrogenase: Atc_2294.
  8-Amino-7-(carboxyamino)nonanoate => Dethiobiotin. 8-Amino-7-(carboxyamino)nonanoate + ATP <=> Dethiobiotin + ADP + Orthophosphate (R12934, EC 6.3.3.3). Catalysed by dethiobiotin synthetase: Atc_2625.
  7,8-Dihydroneopterin 3'-triphosphate => Dihydroneopterin phosphate. 7,8-Dihydroneopterin 3'-triphosphate + H2O <=> Dihydroneopterin phosphate + Diphosphate (R04638, EC 3.6.1.67). Catalysed by dihydroneopterin triphosphate diphosphatase: Atc_2791.
  Chorismate => 4-Amino-4-deoxychorismate. Chorismate + L-Glutamine <=> 4-Amino-4-deoxychorismate + L-Glutamate (R01716, EC 2.6.1.85). Catalysed by para-aminobenzoate synthetase component I: Atc_2252.
  4-Amino-4-deoxychorismate => 4-Aminobenzoate. 4-Amino-4-deoxychorismate <=> 4-Aminobenzoate + Pyruvate (R05553, EC 4.1.3.38). Catalysed by 4-amino-4-deoxychorismate lyase: Atc_1019.
  Phylloquinone => Phylloquinol. Phylloquinone + NADH + H+ <=> Phylloquinol + NAD+ (R03816, EC 1.6.5.2). Catalysed by NAD(P)H dehydrogenase (quinone): Atc_1094.
  Heme => Heme O. Heme + H2O + trans,trans-Farnesyl diphosphate <=> Heme O + Diphosphate (R07411, EC 2.5.1.141). Catalysed by heme o synthase: Atc_0189, Atc_0652.
  GTP => 7,8-Dihydroneopterin 3'-triphosphate. GTP + H2O <=> 7,8-Dihydroneopterin 3'-triphosphate + Formate (R00424, EC 3.5.4.16). Catalysed by GTP cyclohydrolase IB: Atc_2155.
  4-Methyl-5-(2-phosphooxyethyl)thiazole + 4-Amino-5-hydroxymethyl-2-methylpyrimidine diphosphate => Thiamin monophosphate. 4-Amino-5-hydroxymethyl-2-methylpyrimidine diphosphate + 4-Methyl-5-(2-phosphooxyethyl)thiazole <=> Diphosphate + Thiamin monophosphate (R03223, EC 2.5.1.3). Catalysed by thiamine-phosphate pyrophosphorylase: Atc_2880.
  Menaquinone => Menaquinol. Menaquinone + H+ + NADH <=> Menaquinol + NAD+ (R02964, EC 1.6.5.2). Catalysed by NAD(P)H dehydrogenase (quinone): Atc_1094.
  NAD+ => NADP+. ATP + NAD+ <=> ADP + NADP+ (R00104, EC 2.7.1.23). Catalysed by NAD+ kinase: Atc_0399.
  Tetrahydrofolate <=> THF-L-glutamate. ATP + Tetrahydrofolate + L-Glutamate <=> ADP + Orthophosphate + THF-L-glutamate (R00942, EC 6.3.2.17). Catalysed by dihydrofolate synthase / folylpolyglutamate synthase: Atc_2169.
  UDP-glucuronate <=> UDP-D-galacturonate (R01385, EC 5.1.3.6). Catalysed by UDP-glucuronate 4-epimerase: Atc_1646.
  4-Amino-5-hydroxymethyl-2-methylpyrimidine => 4-Amino-2-methyl-5-(phosphooxymethyl)pyrimidine. ATP + 4-Amino-5-hydroxymethyl-2-methylpyrimidine <=> ADP + 4-Amino-2-methyl-5-(phosphooxymethyl)pyrimidine (R03471, EC 2.7.1.49). Catalysed by hydroxymethylpyrimidine/phosphomethylpyrimidine kinase: Atc_2881.
  Enzyme N6-(dihydrolipoyl)lysine <=> Enzyme N6-(lipoyl)lysine. Enzyme N6-(dihydrolipoyl)lysine + NAD+ <=> Enzyme N6-(lipoyl)lysine + NADH + H+ (R07618, EC 1.8.1.4). Catalysed by dihydrolipoyl dehydrogenase: Atc_0278, Atc_1002, Atc_2277.
  L-Methionine => S-Adenosyl-L-methionine. Orthophosphate + Diphosphate + S-Adenosyl-L-methionine <=> ATP + L-Methionine + H2O (R00177, EC 2.5.1.6). Catalysed by S-adenosylmethionine synthetase: Atc_0332.
  Biopterin => Tetrahydrobiopterin. Tetrahydrobiopterin + 2 NADP+ <=> Biopterin + 2 NADPH + 2 H+ (R01812, EC 1.5.1.33). Catalysed by pteridine reductase: Atc_2772.
  L-Cysteine => [Enzyme]-S-sulfanylcysteine. [Enzyme]-cysteine + L-Cysteine <=> [Enzyme]-S-sulfanylcysteine + L-Alanine (R07460, EC 2.8.1.7). Catalysed by cysteine desulfurase: Atc_0827.
  Octanoic acid => [Lipoyl-carrier protein E2]-N6-octanoyl-L-lysine. ATP + Octanoic acid + Lipoyl-carrier protein E2 <=> [Lipoyl-carrier protein E2]-N6-octanoyl-L-lysine + AMP + Diphosphate (R12429, EC 6.3.1.20). Catalysed by lipoate---protein ligase: Atc_2342.
  Biopterin => 7,8-Dihydrobiopterin. 7,8-Dihydrobiopterin + NADP+ <=> Biopterin + NADPH + H+ (R12644, EC 1.5.1.33). Catalysed by pteridine reductase: Atc_2772.
  7,8-Dihydrobiopterin => Tetrahydrobiopterin. Tetrahydrobiopterin + NADP+ <=> 7,8-Dihydrobiopterin + NADPH + H+ (R11765, EC 1.5.1.33). Catalysed by pteridine reductase: Atc_2772.
  THF-polyglutamate <=> THF-polyglutamate. ATP + THF-polyglutamate(n) + L-Glutamate <=> ADP + Orthophosphate + THF-polyglutamate(n+1) (R04241, EC 6.3.2.17). Catalysed by dihydrofolate synthase / folylpolyglutamate synthase: Atc_2169.

[Other genes on the map]
  Atc_1511: 2-amino-4-hydroxy-6-hydroxymethyldihydropteridine pyrophosphokinase [K00950; EC 2.7.6.3]
  Atc_2775: conserved hypothetical protein [K00950; EC 2.7.6.3]

[Modules complete in this genome]
  Adenine ribonucleotide biosynthesis, IMP => ADP,ATP (M00049)
  Pyrimidine ribonucleotide biosynthesis, UMP => UDP/UTP,CDP/CTP (M00052)
  NAD biosynthesis, aspartate => quinolinate => NAD (M00115)
  Ubiquinone biosynthesis, prokaryotes, chorismate (+ polyprenyl-PP) => ubiquinol (M00117)
  Glutathione biosynthesis, glutamate => glutathione (M00118)
  Coenzyme A biosynthesis, pantothenate => CoA (M00120)
  Biotin biosynthesis, pimeloyl-ACP/CoA => biotin (M00123)
  Pimeloyl-ACP biosynthesis, BioC-BioH pathway, malonyl-ACP => pimeloyl-ACP (M00572)
  Lipoic acid biosynthesis, plants and bacteria, octanoyl-ACP => dihydrolipoyl-E2/H (M00881)
  Molybdenum cofactor biosynthesis, GTP => molybdenum cofactor (M00880)
